Pathway: Viral life cycle - HIV-1 - Gardnerella vaginalis ATCC 14019
KEGG pathway gvg03250
Organism: Gardnerella vaginalis ATCC 14019 (Prokaryotes > Bacteria > Actinomycetota > Gardnerella)
Derived from the reference map by orthology, which does not show that the pathway is active here.
Class: Genetic Information Processing > Information processing in viruses

Genes
  HMPREF0421_20626: peptidyl-prolyl cis-trans isomerase, cyclophilin-type [K03767; EC 5.2.1.8]
